Methylobacillus_flagellatus_KT_SEED_model (yw595/SEED): Reactions with no subsystem (part 1 of 3)
Organism: Methylobacillus flagellatus KT
531 reactions and 254 genes.

- NADH + H+ + (2E)-Tetradecenoyl-CoA => NAD + Myristoyl-CoA in the cytosol. acyl-CoA dehydrogenase (tetradecanoyl-CoA) (EC 1.3.99.3), encoded by peg.2198.
- CoA + Myristoyl-ACP <=> Myristoyl-CoA + ACP in the cytosol. tetradecanoyl-ACP:[acyl-carrier-protein] transferase (EC 2.3.1.1), encoded by peg.1528.
- Glycerol-3-phosphate + Myristoyl-CoA => CoA + 1-tetradecanoyl-sn-glycerol 3-phosphate in the cytosol. myristoyl-glycerol-3-phosphate O-acyltransferase (EC 2.3.1.15), encoded by peg.1530 and peg.2351.
- Myristoyl-ACP + 1-tetradecanoyl-sn-glycerol 3-phosphate => ACP + 1,2-ditetradecanoyl-sn-glycerol 3-phosphate in the cytosol. 1-tetradecanoyl-sn-glycerol 3-phosphate O-acyltransferase (n-C14:0) (EC 2.3.1.51), encoded by peg.644.
- Isobutyryl-CoA + ACP <=> CoA + isobutyryl-ACP in the cytosol. 2-methylpropionyl-CoA:[acyl-carrier-protein] transferase (EC 2.3.1.0), encoded by peg.1528.
- H+ + Malonyl-acyl-carrierprotein- + isobutyryl-ACP => CO2 + ACP + 4-methyl-3-oxo-pentanoyl-ACP in the cytosol. 2-methylpropionyl-ACP:malonyl-[acyl-carrier-protein] C-acyltransferase (decarboxylating) (EC 2.3.1.0), encoded by (peg.1525 and peg.1529) or (peg.1525 and peg.2676).
- 2-Methylbutyryl-CoA + ACP <=> CoA + 2-methylbutyryl-ACP in the cytosol. 2-methylbutanoyl-CoA:[acyl-carrier-protein] transferase (EC 2.3.1.0), encoded by peg.1528.
- H+ + Malonyl-acyl-carrierprotein- + 2-methylbutyryl-ACP => CO2 + ACP + 4-methyl-3-oxo-hexanoyl-ACP in the cytosol. 4-methyl-3-oxo-hexanoyl-ACP:malonyl-[acyl-carrier-protein] C-acyltransferase (decarboxylating) (EC 2.3.1.0), encoded by (peg.1525 and peg.1529) or (peg.1525 and peg.2676).
- Isovaleryl-CoA + ACP <=> CoA + isovaleryl-ACP in the cytosol. 3-methylbutanoyl-CoA:[acyl-carrier-protein] transferase (EC 2.3.1.0), encoded by peg.1528.
- H+ + Malonyl-acyl-carrierprotein- + isovaleryl-ACP => CO2 + ACP + 5-methyl-3-oxo-hexanoyl-ACP in the cytosol. 3-methylbutanoyl-ACP:malonyl-[acyl-carrier-protein] C-acyltransferase (decarboxylating) (EC 2.3.1.0), encoded by (peg.1525 and peg.1529) or (peg.1525 and peg.2676).
- CoA + 14-methyl-pentadecanoyl-ACP <=> fa6coa + ACP in the cytosol. 14-methyl-pentadecanoyl-ACP:[acyl-carrier-protein] transferase (EC 2.3.1.0), encoded by peg.1528.
- fa6coa + 1-isohexadecanoyl-sn-glycerol 3-phosphate => CoA + 1,2-diisohexadecanoyl-sn-glycerol 3-phosphate in the cytosol. isohexadecanoyl-1-acylglycerol-3-phosphate O-acyltransferase (EC 2.3.1.51), encoded by peg.644.
- CTP + 1,2-diisohexadecanoyl-sn-glycerol 3-phosphate <=> PPi + CDP-1,2-diisohexadecanoylglycerol in the cytosol. isohexadecanoyl-phosphatidate cytidylyltransferase (EC 2.7.7.41), encoded by peg.1547.
- Glycerol-3-phosphate + CDP-1,2-diisohexadecanoylglycerol <=> CMP + Diisohexadecanoylphosphatidylglycerophosphate in the cytosol. isohexadecanoyl-CDPdiacylglycerol:sn-glycerol-3-phosphate 3-phosphatidyltransferase (EC 2.7.8.5), encoded by peg.1829.
- H2O + Diisohexadecanoylphosphatidylglycerophosphate => Phosphate + H+ + Diisohexadecanoylphosphatidylglycerol in the cytosol. isohexadecanoyl-Phosphatidylglycerophosphate phosphohydrolase (EC 3.1.3.27), encoded by peg.568.
- 2 Diisohexadecanoylphosphatidylglycerol <=> Glycerol + Isohexadecanoylcardiolipin (B. subtilis) in the cytosol. isohexadecanoyl-cardiolipin synthase, encoded by (peg.1191) or (peg.2406).
- 2 Dianteisoheptadecanoylphosphatidylglycerol <=> Glycerol + Anteisoheptadecanoylcardiolipin (B. subtilis) in the cytosol. anteisoheptadecanoyl-cardiolipin synthase, encoded by (peg.1191) or (peg.2406).
- 2 Dianteisopentadecanoylphosphatidylglycerol <=> Glycerol + Anteisopentadecanoylcardiolipin (B. subtilis) in the cytosol. anteisopentadecanoyl-cardiolipin synthase, encoded by (peg.1191) or (peg.2406).
- 2 Diisopentadecanoylphosphatidylglycerol <=> Glycerol + Isopentadecanoylcardiolipin (B. subtilis) in the cytosol. isopentadecanoyl-cardiolipin synthase, encoded by (peg.1191) or (peg.2406).
- 2 Phosphatidylglycerol dioctadecanoyl <=> Glycerol + Stearoylcardiolipin (B. subtilis) in the cytosol. stearoyl-cardiolipin synthase, encoded by (peg.1191) or (peg.2406).
- 2 Diisotetradecanoylphosphatidylglycerol <=> Glycerol + Isotetradecanoylcardiolipin (B. subtilis) in the cytosol. isotetradecanoyl-cardiolipin synthase, encoded by (peg.1191) or (peg.2406).
- 2 Phosphatidylglycerol ditetradecanoyl <=> Glycerol + Myristoylcardiolipin (B. subtilis) in the cytosol. myristoyl-cardiolipin synthase, encoded by (peg.1191) or (peg.2406).
- 2 Phosphatidylglycerol dihexadecanoyl <=> Glycerol + Palmitoylcardiolipin (B. subtilis) in the cytosol. palmitoyl-cardiolipin synthase, encoded by (peg.1191) or (peg.2406).
- 2 Diisoheptadecanoylphosphatidylglycerol <=> Glycerol + Isoheptadecanoylcardiolipin (B. subtilis) in the cytosol. isoheptadecanoyl-cardiolipin synthase, encoded by (peg.1191) or (peg.2406).
- 34.7965 H2O + 40.1701 ATP + 0.00427866 NAD + 0.00427866 NADP + 0.00427866 CoA + 0.00427866 FAD + 0.00427866 Pyridoxal phosphate + 0.00427866 S-Adenosyl-L-methionine + 0.256013 L-Glutamate + 0.00427866 Heme + 0.00427866 Mn2+ + 0.595803 Glycine + 0.00427866 Zn2+ + 0.500058 L-Alanine + 0.209101 GTP + 0.333546 L-Lysine + 0.234679 L-Aspartate + 0.00427866 GSH + 0.00427866 Sulfate + 0.288275 L-Arginine + 0.129877 CTP + 0.256013 L-Glutamine + 0.209702 L-Serine + 0.00427866 TPP + 0.00427866 Cu2+ + 0.149341 L-Methionine + 0.140267 UTP + 0.00427866 Ca2+ + 0.0551573 L-Tryptophan + 0.180562 L-Phenylalanine + 0.134251 L-Tyrosine + 0.0889802 L-Cysteine + 0.00427866 Tetrahydrofolate + 0.00427866 Cl- + 0.438657 L-Leucine + 0.0104028 dATP + 0.00427866 Putrescine + 0.0926226 L-Histidine + 0.215426 L-Proline + 0.234679 L-Asparagine + 0.00427866 Co2+ + 0.411598 L-Valine + 0.246647 L-Threonine + 0.00427866 Calomide + 0.00427866 10-Formyltetrahydrofolate + 0.00427866 K+ + 0.00427866 Riboflavin + 0.0130899 dGTP + 0.00427866 Mg_Mg + 0.00427866 Spermidine + 0.282551 L-Isoleucine + 0.00427866 5-Methyltetrahydrofolate + 0.0130899 dCTP + 0.0104028 TTP + 0.0290879 Bactoprenyl diphosphate + 0.00427866 Fe2+ + 0.00427866 fe3 + 0.00427866 ACP + 0.0290879 core oligosaccharide lipid A + 0.0142006 Phosphatidylglycerol dioctadecanoyl + 0.00427866 Ubiquinone-8 + 0.0290879 Peptidoglycan polymer (n subunits) + 0.0142006 Diisoheptadecanoylphosphatidylglycerol + 0.0142006 Dianteisoheptadecanoylphosphatidylglycerol + 0.0142006 Stearoylcardiolipin (B. subtilis) + 0.0142006 Isoheptadecanoylcardiolipin (B. subtilis) + 0.0142006 Anteisoheptadecanoylcardiolipin (B. subtilis) + Protein biosynthesis + DNA replication + RNA transcription => 40 ADP + 39.9957 Phosphate + 0.602397 PPi + 40 H+ + 0.00427866 Dimethylbenzimidazole + 0.00427866 Cobinamide + Biomass + 0.00427866 apo-ACP + 0.0290879 Peptidoglycan polymer (n-1 subunits) in the cytosol. Biomass, encoded by UNIVERSAL.
- Nicotinate ribonucleotide + Dimethylbenzimidazole <=> H+ + Niacin + alpha-Ribazole 5'-phosphate in the cytosol. Nicotinate-nucleotide:dimethylbenzimidazole (EC 2.4.2.21), encoded by INITIALGAPFILLING.
- PPi + Nicotinate ribonucleotide <=> H+ + PRPP + Niacin in the cytosol. Nicotinate D-ribonucleotide:pyrophosphate phosphoribosyltransferase (EC 2.4.2.11), encoded by GAPFILLING.
- PRPP + Orotate => PPi + Orotidylic acid in the cytosol. Orotidine-5'-phosphate:pyrophosphate phosphoribosyltransferase (EC 2.4.2.10), encoded by peg.2513.
- H+ + Orotidylic acid => CO2 + UMP in the cytosol. Orotidine-5'-phosphate carboxy-lyase (EC 4.1.1.23), encoded by (peg.1093) or (peg.938).
- ATP + UMP <=> ADP + UDP in the cytosol. ATP:nucleoside-phosphate phosphotransferase (EC 2.7.4.4), encoded by peg.1550.
- Undecaprenylphosphate + UDPMurAc(oyl-L-Ala-D-gamma-Glu-L-Lys-D-Ala-D-Ala) <=> UMP + MurAc(oyl-L-Ala-D-gamma-Glu-L-Lys-D-Ala-D-Ala)-diphospho- undecaprenol in the cytosol. UDPMurAc(oyl-L-Ala-D-gamma-Glu-L-Lys-D-Ala-D-Ala):undecaprenyl- (EC 2.7.8.13), encoded by peg.2292.
- Undecaprenylphosphate + UDP-N-acetylmuramoyl-L-alanyl-D-glutamyl-6-carboxy-L-lysyl-D-alanyl- D-alanine <=> UMP + Undecaprenyl-diphospho-N-acetylmuramoyl-L-alanyl-D-glutamyl-meso-2-6-diaminopimeloyl-D-alanyl-D-alanine in the cytosol. UDPMurAc(oyl-L-Ala-D-gamma-Glu-L-Lys-D-Ala-D-Ala):undecaprenyl- (EC 2.7.8.13), encoded by peg.2292.
- UDP-N-acetylglucosamine + Undecaprenyl-diphospho-N-acetylmuramoyl-L-alanyl-D-glutamyl-meso-2-6-diaminopimeloyl-D-alanyl-D-alanine <=> UDP + Undecaprenyl-diphospho-N-acetylmuramoyl--N-acetylglucosamine-L-ala-D-glu-meso-2-6-diaminopimeloyl-D-ala-D-ala in the cytosol. UDP-N-acetylglucosamine-N-acetylmuramyl-(pentapeptide)pyrophosphoryl-undecaprenol N-acetylglucosamine transferase (EC 2.4.1.227), encoded by peg.2289.
- Undecaprenyl-diphospho-N-acetylmuramoyl--N-acetylglucosamine-L-ala-D-glu-meso-2-6-diaminopimeloyl-D-ala-D-ala + Peptidoglycan polymer (n-1 subunits) <=> Bactoprenyl diphosphate + Peptidoglycan polymer (n subunits) in the cytosol. Peptidoglycan subunit synthesis, encoded by peg.2491.
- ATP + NH3 + Undecaprenyl-diphospho-N-acetylmuramoyl--N-acetylglucosamine-L-ala-D-glu-meso-2-6-diaminopimeloyl-D-ala-D-ala => ADP + Phosphate + H+ + Undecaprenyl-diphospho-N-acetylmuramoyl-(N-acetylglucosamine)-L-alanyl-D-glutaminyl-meso-2,6-diaminopimeloyl-D-alanyl-D-alanine in the cytosol. Undecaprenyl-diphospho-N-acetylmuramoyl-(N-acetylglucosamine)- (EC 6.3.1.2), encoded by (peg.1883) or (peg.2477) or (peg.2592) or (peg.455).
- UDP-N-acetylglucosamine + MurAc(oyl-L-Ala-D-gamma-Glu-L-Lys-D-Ala-D-Ala)-diphospho- undecaprenol <=> UDP + Undecaprenyl-diphospho-N-acetylmuramoyl-(N-acetylglucosamine)-L-alanyl-gamma-D-glutamyl-L-lysyl-D-alanyl-D-alanine in the cytosol. UDP-N-acetylglucosamine-N-acetylmuramyl-(pentapeptide)pyrophosphoryl-undecaprenol N-acetylglucosamine transferase (EC 2.4.1.227), encoded by peg.2289.
- ATP + NH3 + Undecaprenyl-diphospho-N-acetylmuramoyl-(N-acetylglucosamine)-L-alanyl-gamma-D-glutamyl-L-lysyl-D-alanyl-D-alanine => ADP + Phosphate + H+ + Undecaprenyl-diphospho-N-acetylmuramoyl-(N-acetylglucosamine)-L-alanyl-D-isoglutaminyl-L-lysyl-D-alanyl-D-alanine in the cytosol. Undecaprenyl-diphospho-N-acetylmuramoyl-(N-acetylglucosamine)- (EC 6.3.1.2), encoded by (peg.1883) or (peg.2477) or (peg.2592) or (peg.455).
- PRPP + XAN => PPi + XMP in the cytosol. XMP:pyrophosphate phosphoribosyltransferase (EC 2.4.2.8), encoded by peg.1304.
- H2O + alpha-Ribazole 5'-phosphate => Phosphate + H+ + alpha-Ribazole in the cytosol. alpha-ribazole 5-phosphate phosphatase (EC 3.1.3.73), encoded by INITIALGAPFILLING.
- L-Serine + CDP-1,2-diisohexadecanoylglycerol => CMP + H+ + Diisohexadecanoylphosphatidylserine in the cytosol. isohexadecanoyl-CDPdiacylglycerol-serine O-phosphatidyltransferase (EC 2.7.8.8), encoded by peg.510.
- ATP + 1,2-Diisohexadecanoyl-sn-glycerol <=> ADP + 1,2-diisohexadecanoyl-sn-glycerol 3-phosphate in the cytosol. isohexadecanoyl-Diacylglycerol kinase (EC 2.7.1.107), encoded by peg.791.
- Glycerol-3-phosphate + fa6coa => CoA + 1-isohexadecanoyl-sn-glycerol 3-phosphate in the cytosol. isohexadecanoyl-glycerol-3-phosphate O-acyltransferase (EC 2.3.1.15), encoded by peg.1530 and peg.2351.
- CoA + 12-methyl-tridecanoyl-ACP <=> fa1coa + ACP in the cytosol. 12-methyl-tridecanoyl-ACP:[acyl-carrier-protein] transferase (EC 2.3.1.0), encoded by peg.1528.
- Glycerol-3-phosphate + fa1coa => CoA + 1-isotetradecanoyl-sn-glycerol 3-phosphate in the cytosol. isotetradecanoyl-glycerol-3-phosphate O-acyltransferase (EC 2.3.1.15), encoded by peg.1530 and peg.2351.
- fa1coa + 1-isotetradecanoyl-sn-glycerol 3-phosphate => CoA + 1,2-diisotetradecanoyl-sn-glycerol 3-phosphate in the cytosol. isotetradecanoyl-1-acylglycerol-3-phosphate O-acyltransferase (EC 2.3.1.51), encoded by peg.644.
- ATP + 1,2-Diisotetradecanoyl-sn-glycerol <=> ADP + 1,2-diisotetradecanoyl-sn-glycerol 3-phosphate in the cytosol. isotetradecanoyl-Diacylglycerol kinase (EC 2.7.1.107), encoded by peg.791.
- CTP + 1,2-diisotetradecanoyl-sn-glycerol 3-phosphate <=> PPi + CDP-1,2-diisotetradecanoylglycerol in the cytosol. isotetradecanoyl-phosphatidate cytidylyltransferase (EC 2.7.7.41), encoded by peg.1547.
- L-Serine + CDP-1,2-diisotetradecanoylglycerol => CMP + H+ + Diisotetradecanoylphosphatidylserine in the cytosol. isotetradecanoyl-CDPdiacylglycerol-serine O-phosphatidyltransferase (EC 2.7.8.8), encoded by peg.510.
- Glycerol-3-phosphate + CDP-1,2-diisotetradecanoylglycerol <=> CMP + Diisotetradecanoylphosphatidylglycerophosphate in the cytosol. isotetradecanoyl-CDPdiacylglycerol:sn-glycerol-3-phosphate 3-phosphatidyltransferase (EC 2.7.8.5), encoded by peg.1829.
- H2O + Diisotetradecanoylphosphatidylglycerophosphate => Phosphate + H+ + Diisotetradecanoylphosphatidylglycerol in the cytosol. isotetradecanoyl-Phosphatidylglycerophosphate phosphohydrolase (EC 3.1.3.27), encoded by peg.568.
- CoA + hexadecanoyl-acp <=> Palmitoyl-CoA + ACP in the cytosol. hexadecanoyl-ACP:[acyl-carrier-protein] transferase (EC 2.3.1.2), encoded by peg.1528.
- Glycerol-3-phosphate + Palmitoyl-CoA => CoA + 1-hexadecanoyl-sn-glycerol 3-phosphate in the cytosol. palmitoyl-glycerol-3-phosphate O-acyltransferase (EC 2.3.1.15), encoded by peg.1530 and peg.2351.
- Palmitoyl-CoA + 1-hexadecanoyl-sn-glycerol 3-phosphate => CoA + 1,2-dihexadecanoyl-sn-glycerol 3-phosphate in the cytosol. palmitoyl-1-acylglycerol-3-phosphate O-acyltransferase (EC 2.3.1.51), encoded by peg.644.
- ATP + 1,2-Diacyl-sn-glycerol dihexadecanoyl <=> ADP + 1,2-dihexadecanoyl-sn-glycerol 3-phosphate in the cytosol. diacylglycerol kinase (n-C16:0) (EC 2.7.1.107), encoded by peg.791.
- CTP + 1,2-dihexadecanoyl-sn-glycerol 3-phosphate <=> PPi + CDP-1,2-dihexadecanoylglycerol in the cytosol. CDP-diacylglycerol synthetase (n-C16:0) (EC 2.7.7.41), encoded by peg.1547.
- L-Serine + CDP-1,2-dihexadecanoylglycerol => CMP + H+ + phosphatidylserine dihexadecanoyl in the cytosol. Phosphatidylserine syntase (n-C16:0) (EC 2.7.8.8), encoded by peg.510.
- Glycerol-3-phosphate + CDP-1,2-dihexadecanoylglycerol <=> CMP + Phosphatidylglycerophosphate dihexadecanoyl in the cytosol. Phosphatidylglycerol synthase (n-C16:0) (EC 2.7.8.5), encoded by peg.1829.
- H2O + Phosphatidylglycerophosphate dihexadecanoyl => Phosphate + H+ + Phosphatidylglycerol dihexadecanoyl in the cytosol. phosphatidylglycerol phosphate phosphatase (n-C16:0) (EC 3.1.3.27), encoded by peg.568.
- H2O + Phosphatidylglycerol dihexadecanoyl <=> H+ + Palmitate + 2-Acyl-sn-glycero-3-phosphoglycerol hexadecanoyl in the cytosol. Phospholipase A1 (phosphatidylglycerol, n-C16:0) (periplasm) (EC 3.1.1.32), encoded by peg.1427.
- H+ [extracellular] + Palmitate [extracellular] <=> H+ [cytosol] + Palmitate [cytosol]. Hexadecanoate transport via proton symport, encoded by peg.2695.
- H2O + phosphatidylethanolamine dihexadecanoyl <=> H+ + Palmitate + 2-Acyl-sn-glycero-3-phosphoethanolamine (n-C16:0) in the cytosol. Phospholipase A1 (phosphatidylethanolamine, n-C16:0) (periplasm) (EC 3.1.1.32), encoded by peg.1427.
- H2O + 1,2-dihexadecanoyl-sn-glycerol 3-phosphate <=> H+ + Palmitate + 2-hexadecanoyl-sn-glycerol 3-phosphate in the cytosol. Phospholipase A1 (phosphatidate, n-C16:0) (periplasm) (EC 3.1.1.32), encoded by peg.1427.
- H2O + Phosphatidylglycerol dihexadecanoyl <=> H+ + Palmitate + 1-Acyl-sn-glycero-3-phosphoglycerol hexadecanoyl in the cytosol. Phospholipase A2 (phosphatidylglycerol, n-C16:0) (periplasm) (EC 3.1.1.4), encoded by peg.1427.
- H2O + 1,2-dihexadecanoyl-sn-glycerol 3-phosphate <=> H+ + Palmitate + 1-hexadecanoyl-sn-glycerol 3-phosphate in the cytosol. Phospholipase A2 (phosphatidate, n-C16:0) (periplasm) (EC 3.1.1.4), encoded by peg.1427.
- H2O + phosphatidylethanolamine dihexadecanoyl <=> H+ + Palmitate + 1-Acyl-sn-glycero-3-phosphoethanolamine hexadecanoyl in the cytosol. Phospholipase A2 (phosphatidylethanolamine, n-C16:0) (periplasm) (EC 3.1.1.4), encoded by peg.1427.
- Palmitoyl-ACP + 1-hexadecanoyl-sn-glycerol 3-phosphate => ACP + 1,2-dihexadecanoyl-sn-glycerol 3-phosphate in the cytosol. 1-hexadecanoyl-sn-glycerol 3-phosphate O-acyltransferase (n-C16:0) (EC 2.3.1.51), encoded by peg.644.
- CoA + 13-methyl-tetra-decanoyl-ACP <=> fa3coa + ACP in the cytosol. 13-methyl-tetra-decanoyl-ACP:[acyl-carrier-protein] transferase (EC 2.3.1.0), encoded by peg.1528.
- fa3coa + 1-isopentadecanoyl-sn-glycerol 3-phosphate => CoA + 1,2-diisopentadecanoyl-sn-glycerol 3-phosphate in the cytosol. isopentadecanoyl-1-acylglycerol-3-phosphate O-acyltransferase (EC 2.3.1.51), encoded by peg.644.
- ATP + 1,2-Diisopentadecanoyl-sn-glycerol <=> ADP + 1,2-diisopentadecanoyl-sn-glycerol 3-phosphate in the cytosol. isopentadecanoyl-Diacylglycerol kinase (EC 2.7.1.107), encoded by peg.791.
- CTP + 1,2-diisopentadecanoyl-sn-glycerol 3-phosphate <=> PPi + CDP-1,2-diisopentadecanoylglycerol in the cytosol. isopentadecanoyl-phosphatidate cytidylyltransferase (EC 2.7.7.41), encoded by peg.1547.
- Glycerol-3-phosphate + CDP-1,2-diisopentadecanoylglycerol <=> CMP + Diisopentadecanoylphosphatidylglycerophosphate in the cytosol. isopentadecanoyl-CDPdiacylglycerol:sn-glycerol-3-phosphate 3-phosphatidyltransferase (EC 2.7.8.5), encoded by peg.1829.
- H2O + Diisopentadecanoylphosphatidylglycerophosphate => Phosphate + H+ + Diisopentadecanoylphosphatidylglycerol in the cytosol. isopentadecanoyl-Phosphatidylglycerophosphate phosphohydrolase (EC 3.1.3.27), encoded by peg.568.
- L-Serine + CDP-1,2-diisopentadecanoylglycerol => CMP + H+ + Diisopentadecanoylphosphatidylserine in the cytosol. isopentadecanoyl-CDPdiacylglycerol-serine O-phosphatidyltransferase (EC 2.7.8.8), encoded by peg.510.
- Glycerol-3-phosphate + fa3coa => CoA + 1-isopentadecanoyl-sn-glycerol 3-phosphate in the cytosol. isopentadecanoyl-glycerol-3-phosphate O-acyltransferase (EC 2.3.1.15), encoded by peg.1530 and peg.2351.
- CoA + 14-methyl-hexa-decanoyl-ACP <=> fa12coa + ACP in the cytosol. 14-methyl-hexa-decanoyl-ACP:[acyl-carrier-protein] transferase (EC 2.3.1.0), encoded by peg.1528.
- fa12coa + 1-anteisoheptadecanoyl-sn-glycerol 3-phosphate => CoA + 1,2-dianteisoheptadecanoyl-sn-glycerol 3-phosphate in the cytosol. anteisoheptadecanoyl-1-acylglycerol-3-phosphate O-acyltransferase (EC 2.3.1.51), encoded by peg.644.
- ATP + 1,2-Dianteisoheptadecanoyl-sn-glycerol <=> ADP + 1,2-dianteisoheptadecanoyl-sn-glycerol 3-phosphate in the cytosol. anteisoheptadecanoyl-Diacylglycerol kinase (EC 2.7.1.107), encoded by peg.791.
- CTP + 1,2-dianteisoheptadecanoyl-sn-glycerol 3-phosphate <=> PPi + CDP-1,2-dianteisoheptadecanoylglycerol in the cytosol. anteisoheptadecanoyl-phosphatidate cytidylyltransferase (EC 2.7.7.41), encoded by peg.1547.
- L-Serine + CDP-1,2-dianteisoheptadecanoylglycerol => CMP + H+ + Dianteisoheptadecanoylphosphatidylserine in the cytosol. anteisoheptadecanoyl-CDPdiacylglycerol-serine O-phosphatidyltransferase (EC 2.7.8.8), encoded by peg.510.
- Glycerol-3-phosphate + CDP-1,2-dianteisoheptadecanoylglycerol <=> CMP + Dianteisoheptadecanoylphosphatidylglycerophosphate in the cytosol. anteisoheptadecanoyl-CDPdiacylglycerol:sn-glycerol-3-phosphate 3-phosphatidyltransferase (EC 2.7.8.5), encoded by peg.1829.
- H2O + Dianteisoheptadecanoylphosphatidylglycerophosphate => Phosphate + H+ + Dianteisoheptadecanoylphosphatidylglycerol in the cytosol. anteisoheptadecanoyl-Phosphatidylglycerophosphate phosphohydrolase (EC 3.1.3.27), encoded by peg.568.
- Glycerol-3-phosphate + fa12coa => CoA + 1-anteisoheptadecanoyl-sn-glycerol 3-phosphate in the cytosol. anteisoheptadecanoyl-glycerol-3-phosphate O-acyltransferase (EC 2.3.1.15), encoded by peg.1530 and peg.2351.
- CoA + 12-methyl-tetra-decanoyl-ACP <=> fa4coa + ACP in the cytosol. 12-methyl-tetra-decanoyl-ACP:[acyl-carrier-protein] transferase (EC 2.3.1.0), encoded by peg.1528.
- Glycerol-3-phosphate + fa4coa => CoA + 1-anteisopentadecanoyl-sn-glycerol 3-phosphate in the cytosol. anteisopentadecanoyl-glycerol-3-phosphate O-acyltransferase (EC 2.3.1.15), encoded by peg.1530 and peg.2351.
- fa4coa + 1-anteisopentadecanoyl-sn-glycerol 3-phosphate => CoA + 1,2-dianteisopentadecanoyl-sn-glycerol 3-phosphate in the cytosol. anteisopentadecanoyl-1-acylglycerol-3-phosphate O-acyltransferase (EC 2.3.1.51), encoded by peg.644.
- ATP + 1,2-Dianteisopentadecanoyl-sn-glycerol <=> ADP + 1,2-dianteisopentadecanoyl-sn-glycerol 3-phosphate in the cytosol. anteisopentadecanoyl-Diacylglycerol kinase (EC 2.7.1.107), encoded by peg.791.
- CTP + 1,2-dianteisopentadecanoyl-sn-glycerol 3-phosphate <=> PPi + CDP-1,2-dianteisopentadecanoylglycerol in the cytosol. anteisopentadecanoyl-phosphatidate cytidylyltransferase (EC 2.7.7.41), encoded by peg.1547.
- L-Serine + CDP-1,2-dianteisopentadecanoylglycerol => CMP + H+ + Dianteisopentadecanoylphosphatidylserine in the cytosol. anteisopentadecanoyl-CDPdiacylglycerol-serine O-phosphatidyltransferase (EC 2.7.8.8), encoded by peg.510.
- Glycerol-3-phosphate + CDP-1,2-dianteisopentadecanoylglycerol <=> CMP + Dianteisopentadecanoylphosphatidylglycerophosphate in the cytosol. anteisopentadecanoyl-CDPdiacylglycerol:sn-glycerol-3-phosphate 3-phosphatidyltransferase (EC 2.7.8.5), encoded by peg.1829.
- H2O + Dianteisopentadecanoylphosphatidylglycerophosphate => Phosphate + H+ + Dianteisopentadecanoylphosphatidylglycerol in the cytosol. anteisopentadecanoyl-Phosphatidylglycerophosphate phosphohydrolase (EC 3.1.3.27), encoded by peg.568.
- CoA + 15-methyl-hexa-decanoyl-ACP <=> fa11coa + ACP in the cytosol. 15-methyl-hexa-decanoyl-ACP:[acyl-carrier-protein] transferase (EC 2.3.1.0), encoded by peg.1528.
- fa11coa + 1-isoheptadecanoyl-sn-glycerol 3-phosphate => CoA + 1,2-diisoheptadecanoyl-sn-glycerol 3-phosphate in the cytosol. isoheptadecanoyl-1-acylglycerol-3-phosphate O-acyltransferase (EC 2.3.1.51), encoded by peg.644.
- CTP + 1,2-diisoheptadecanoyl-sn-glycerol 3-phosphate <=> PPi + CDP-1,2-diisoheptadecanoylglycerol in the cytosol. isoheptadecanoyl-phosphatidate cytidylyltransferase (EC 2.7.7.41), encoded by peg.1547.
- Glycerol-3-phosphate + CDP-1,2-diisoheptadecanoylglycerol <=> CMP + Diisoheptadecanoylphosphatidylglycerophosphate in the cytosol. isoheptadecanoyl-CDPdiacylglycerol:sn-glycerol-3-phosphate 3-phosphatidyltransferase (EC 2.7.8.5), encoded by peg.1829.
- H2O + Diisoheptadecanoylphosphatidylglycerophosphate => Phosphate + H+ + Diisoheptadecanoylphosphatidylglycerol in the cytosol. isoheptadecanoyl-Phosphatidylglycerophosphate phosphohydrolase (EC 3.1.3.27), encoded by peg.568.
- L-Serine + CDP-1,2-diisoheptadecanoylglycerol => CMP + H+ + Diisoheptadecanoylphosphatidylserine in the cytosol. isoheptadecanoyl-CDPdiacylglycerol-serine O-phosphatidyltransferase (EC 2.7.8.8), encoded by peg.510.
- ATP + 1,2-Diisoheptadecanoyl-sn-glycerol <=> ADP + 1,2-diisoheptadecanoyl-sn-glycerol 3-phosphate in the cytosol. isoheptadecanoyl-Diacylglycerol kinase (EC 2.7.1.107), encoded by peg.791.
- Glycerol-3-phosphate + fa11coa => CoA + 1-isoheptadecanoyl-sn-glycerol 3-phosphate in the cytosol. isoheptadecanoyl-glycerol-3-phosphate O-acyltransferase (EC 2.3.1.15), encoded by peg.1530 and peg.2351.
- CoA + Octodecanoyl-ACP <=> strcoa + ACP in the cytosol. stearyl-ACP:[acyl-carrier-protein] transferase (EC 2.3.1.3), encoded by peg.1528.
- strcoa + 1-octadecanoyl-sn-glycerol 3-phosphate => CoA + 1,2-dioctadecanoyl-sn-glycerol 3-phosphate in the cytosol. stearoyl-1-acylglycerol-3-phosphate O-acyltransferase (EC 2.3.1.51), encoded by peg.644.
- H2O + 1,2-dioctadecanoyl-sn-glycerol 3-phosphate <=> H+ + ocdca + 1-octadecanoyl-sn-glycerol 3-phosphate in the cytosol. Phospholipase A2 (phosphatidate, n-C18:0) (periplasm) (EC 3.1.1.4), encoded by peg.1427.
- H+ [extracellular] + ocdca [extracellular] <=> H+ [cytosol] + ocdca [cytosol]. Octadecanoate transport via proton symport, encoded by peg.2695.
- H2O + Phosphatidylglycerol dioctadecanoyl <=> H+ + ocdca + 1-Acyl-sn-glycero-3-phosphoglycerol octadecanoyl in the cytosol. Phospholipase A2 (phosphatidylglycerol, n-C18:0) (periplasm) (EC 3.1.1.4), encoded by peg.1427.
- H2O + 1,2-dioctadecanoyl-sn-glycerol 3-phosphate <=> H+ + ocdca + 2-octadecanoyl-sn-glycerol 3-phosphate in the cytosol. Phospholipase A1 (phosphatidate, n-C18:0) (periplasm) (EC 3.1.1.32), encoded by peg.1427.
- H2O + Phosphatidylglycerol dioctadecanoyl <=> H+ + ocdca + 2-Acyl-sn-glycero-3-phosphoglycerol octadecanoyl in the cytosol. Phospholipase A1 (phosphatidylglycerol, n-C18:0) (periplasm) (EC 3.1.1.32), encoded by peg.1427.
- H2O + phosphatidylethanolamine dioctadecanoyl <=> H+ + ocdca + 2-Acyl-sn-glycero-3-phosphoethanolamine (n-C18:0) in the cytosol. Phospholipase A1 (phosphatidylethanolamine, n-C18:0) (periplasm) (EC 3.1.1.32), encoded by peg.1427.
- H2O + phosphatidylethanolamine dioctadecanoyl <=> 3 H+ + ocdca + L-2-Lysophosphatidylethanolamine in the cytosol. Phospholipase A2 (phosphatidylethanolamine, n-C18:0) (periplasm) (EC 3.1.1.4), encoded by peg.1427.
- H2O + 2-octadecanoyl-sn-glycerol 3-phosphate <=> H+ + Glycerol-3-phosphate + ocdca in the cytosol. Lysophospholipase L2 (2-acylglycerophosphotidate, n-C18:0) (EC 3.1.1.5), encoded by GAPFILLING.
- Glycerol-3-phosphate + Tetradecenoyl-ACP => ACP + 1-tetradec-7-enoyl-sn-glycerol 3-phosphate in the cytosol. glycerol-3-phosphate acyltransferase (C14:1) (EC 2.3.1.15), encoded by peg.1530 and peg.2351.
- H2O + 1,2-ditetradec-7-enoyl-sn-glycerol 3-phosphate <=> H+ + tetradecenoate + 1-tetradec-7-enoyl-sn-glycerol 3-phosphate in the cytosol. Phospholipase A2 (phosphatidate, n-C14:1) (periplasm) (EC 3.1.1.4), encoded by peg.1427.
- H2O + Phosphatidylglycerol ditetradec-7-enoyl <=> H+ + tetradecenoate + 2-Acyl-sn-glycero-3-phosphoglycerol tetradec-7-enoyl in the cytosol. Phospholipase A1 (phosphatidylglycerol, n-C14:1) (periplasm) (EC 3.1.1.32), encoded by peg.1427.
- H2O + 1,2-ditetradec-7-enoyl-sn-glycerol 3-phosphate <=> H+ + tetradecenoate + 2-tetradec-7-enoyl-sn-glycerol 3-phosphate in the cytosol. Phospholipase A1 (phosphatidate, n-C14:1) (periplasm) (EC 3.1.1.32), encoded by peg.1427.
- H2O + phosphatidylethanolamine ditetradec-7-enoyl <=> H+ + tetradecenoate + 2-Acyl-sn-glycero-3-phosphoethanolamine tetradec-7-enoyl in the cytosol. Phospholipase A1 (phosphatidylethanolamine, n-C14:1) (periplasm) (EC 3.1.1.32), encoded by peg.1427.
- H2O + phosphatidylethanolamine ditetradec-7-enoyl <=> H+ + tetradecenoate + 1-Acyl-sn-glycero-3-phosphoethanolamine tetradec-7-enoyl in the cytosol. Phospholipase A2 (phosphatidylethanolamine, n-C14:1) (periplasm) (EC 3.1.1.4), encoded by peg.1427.
- H2O + Phosphatidylglycerol ditetradec-7-enoyl <=> H+ + tetradecenoate + 1-Acyl-sn-glycero-3-phosphoglycerol tetradec-7-enoyl in the cytosol. Phospholipase A2 (phosphatidylglycerol, n-C14:1) (periplasm) (EC 3.1.1.4), encoded by peg.1427.
- Tetradecenoyl-ACP + 1-tetradec-7-enoyl-sn-glycerol 3-phosphate => ACP + 1,2-ditetradec-7-enoyl-sn-glycerol 3-phosphate in the cytosol. 1-tetradec-7-enoyl-sn-glycerol 3-phosphate O-acyltransferase (n-C14:1) (EC 2.3.1.51), encoded by peg.644.
- CTP + 1,2-ditetradec-7-enoyl-sn-glycerol 3-phosphate <=> PPi + CDP-1,2-ditetradec-7-enoylglycerol in the cytosol. CDP-diacylglycerol synthetase (n-C14:1) (EC 2.7.7.41), encoded by peg.1547.
- L-Serine + CDP-1,2-ditetradec-7-enoylglycerol => CMP + H+ + phosphatidylserine ditetradec-7-enoyl in the cytosol. Phosphatidylserine syntase (n-C14:1) (EC 2.7.8.8), encoded by peg.510.
- Glycerol-3-phosphate + CDP-1,2-ditetradec-7-enoylglycerol <=> CMP + Phosphatidylglycerophosphate ditetradec-7-enoyl in the cytosol. Phosphatidylglycerol synthase (n-C14:1) (EC 2.7.8.5), encoded by peg.1829.
- H2O + Phosphatidylglycerophosphate ditetradec-7-enoyl => Phosphate + H+ + Phosphatidylglycerol ditetradec-7-enoyl in the cytosol. phosphatidylglycerol phosphate phosphatase (n-C14:1) (EC 3.1.3.27), encoded by peg.568.
- ATP + 1,2-Diacyl-sn-glycerol ditetradec-7-enoyl <=> ADP + 1,2-ditetradec-7-enoyl-sn-glycerol 3-phosphate in the cytosol. diacylglycerol kinase (n-C14:1) (EC 2.7.1.107), encoded by peg.791.
- Glycerol-3-phosphate + Dodecanoyl-ACP => ACP + 1-dodecanoyl-sn-glycerol 3-phosphate in the cytosol. glycerol-3-phosphate acyltransferase (C12:0) (EC 2.3.1.15), encoded by peg.1530 and peg.2351.
- Dodecanoyl-ACP + 1-dodecanoyl-sn-glycerol 3-phosphate => ACP + 1,2-didodecanoyl-sn-glycerol 3-phosphate in the cytosol. 1-tetradecanoyl-sn-glycerol 3-phosphate O-acyltransferase (n-C12:0) (EC 2.3.1.51), encoded by peg.644.
- CTP + 1,2-didodecanoyl-sn-glycerol 3-phosphate <=> PPi + CDP-1,2-didodecanoylglycerol in the cytosol. CDP-diacylglycerol synthetase (n-C12:0) (EC 2.7.7.41), encoded by peg.1547.
- Glycerol-3-phosphate + CDP-1,2-didodecanoylglycerol <=> CMP + Phosphatidylglycerophosphate didodecanoyl in the cytosol. Phosphatidylglycerol synthase (n-C12:0) (EC 2.7.8.5), encoded by peg.1829.
- H2O + Phosphatidylglycerophosphate didodecanoyl => Phosphate + H+ + Phosphatidylglycerol didodecanoyl in the cytosol. phosphatidylglycerol phosphate phosphatase (n-C14:0) (EC 3.1.3.27), encoded by peg.568.
- H2O + Phosphatidylglycerol didodecanoyl <=> H+ + ddca + 1-Acyl-sn-glycero-3-phosphoglycerol dodecanoyl in the cytosol. Phospholipase A2 (phosphatidylglycerol, n-C12:0) (periplasm) (EC 3.1.1.4), encoded by peg.1427.
- H2O + phosphatidylethanolamine didodecanoyl <=> H+ + ddca + 2-Acyl-sn-glycero-3-phosphoethanolamine dodecanoyl in the cytosol. Phospholipase A1 (phosphatidylethanolamine, n-C12:0) (periplasm) (EC 3.1.1.32), encoded by peg.1427.
- H2O + phosphatidylethanolamine didodecanoyl <=> H+ + ddca + 1-Acyl-sn-glycero-3-phosphoethanolamine dodecanoyl in the cytosol. Phospholipase A2 (phosphatidylethanolamine, n-C12:0) (periplasm) (EC 3.1.1.4), encoded by peg.1427.
- H2O + 1,2-didodecanoyl-sn-glycerol 3-phosphate <=> H+ + ddca + 2-dodecanoyl-sn-glycerol 3-phosphate in the cytosol. Phospholipase A1 (phosphatidate, n-C12:0) (periplasm) (EC 3.1.1.32), encoded by peg.1427.
- H2O + Phosphatidylglycerol didodecanoyl <=> H+ + ddca + 2-Acyl-sn-glycero-3-phosphoglycerol dodecanoyl in the cytosol. Phospholipase A1 (phosphatidylglycerol, n-C12:0) (periplasm) (EC 3.1.1.32), encoded by peg.1427.
- H2O + 1,2-didodecanoyl-sn-glycerol 3-phosphate <=> H+ + ddca + 1-dodecanoyl-sn-glycerol 3-phosphate in the cytosol. Phospholipase A2 (phosphatidate, n-C12:0) (periplasm) (EC 3.1.1.4), encoded by peg.1427.
- L-Serine + CDP-1,2-didodecanoylglycerol => CMP + H+ + phosphatidylserine didodecanoyl in the cytosol. Phosphatidylserine syntase (n-C12:0) (EC 2.7.8.8), encoded by peg.510.
- ATP + 1,2-Diacyl-sn-glycerol didodecanoyl <=> ADP + 1,2-didodecanoyl-sn-glycerol 3-phosphate in the cytosol. diacylglycerol kinase (n-C12:0) (EC 2.7.1.107), encoded by peg.791.
- Glycerol-3-phosphate + CDP-1,2-dihexadec-9-enoylglycerol <=> CMP + Phosphatidylglycerophosphate dihexadec-9-enoyl in the cytosol. Phosphatidylglycerol synthase (n-C16:1) (EC 2.7.8.5), encoded by peg.1829.
- H2O + Phosphatidylglycerophosphate dihexadec-9-enoyl => Phosphate + H+ + Phosphatidylglycerol dihexadec-9-enoyl in the cytosol. phosphatidylglycerol phosphate phosphatase (n-C16:1) (EC 3.1.3.27), encoded by peg.568.
- H2O + Phosphatidylglycerol dihexadec-9-enoyl <=> H+ + hexadecenoate + 2-Acyl-sn-glycero-3-phosphoglycerol hexadec-9-enoyl in the cytosol. Phospholipase A1 (phosphatidylglycerol, n-C16:1) (periplasm) (EC 3.1.1.32), encoded by peg.1427.
- H2O + phosphatidylethanolamine dihexadec-9enoyl <=> H+ + hexadecenoate + 2-Acyl-sn-glycero-3-phosphoethanolamine hexadec-9-enoyl in the cytosol. Phospholipase A1 (phosphatidylethanolamine, n-C16:1) (periplasm) (EC 3.1.1.32), encoded by peg.1427.
- H2O + 1,2-dihexadec-9-enoyl-sn-glycerol 3-phosphate <=> H+ + hexadecenoate + 2-hexadec-9-enoyl-sn-glycerol 3-phosphate in the cytosol. Phospholipase A1 (phosphatidate, n-C16:1) (periplasm) (EC 3.1.1.32), encoded by peg.1427.
- H2O + 1,2-dihexadec-9-enoyl-sn-glycerol 3-phosphate <=> H+ + hexadecenoate + 1-hexadec-9-enoyl-sn-glycerol 3-phosphate in the cytosol. Phospholipase A2 (phosphatidate, n-C16:1) (periplasm) (EC 3.1.1.4), encoded by peg.1427.
- H2O + phosphatidylethanolamine dihexadec-9enoyl <=> H+ + hexadecenoate + 1-Acyl-sn-glycero-3-phosphoethanolamine hexadec-9-enoyl in the cytosol. Phospholipase A2 (phosphatidylethanolamine, n-C16:1) (periplasm) (EC 3.1.1.4), encoded by peg.1427.
- H2O + Phosphatidylglycerol dihexadec-9-enoyl <=> H+ + hexadecenoate + 1-Acyl-sn-glycero-3-phosphoglycerol hexadec-9-enoyl in the cytosol. Phospholipase A2 (phosphatidylglycerol, n-C16:1) (periplasm) (EC 3.1.1.4), encoded by peg.1427.
- Hexadecenoyl-ACP + 1-hexadec-9-enoyl-sn-glycerol 3-phosphate => ACP + 1,2-dihexadec-9-enoyl-sn-glycerol 3-phosphate in the cytosol. 1-hexadec-7-enoyl-sn-glycerol 3-phosphate O-acyltransferase (n-C16:1) (EC 2.3.1.51), encoded by peg.644.
- CTP + 1,2-dihexadec-9-enoyl-sn-glycerol 3-phosphate <=> PPi + CDP-1,2-dihexadec-9-enoylglycerol in the cytosol. CDP-diacylglycerol synthetase (n-C16:1) (EC 2.7.7.41), encoded by peg.1547.
- L-Serine + CDP-1,2-dihexadec-9-enoylglycerol => CMP + H+ + phosphatidylserine dihexadec-9-enoyl in the cytosol. Phosphatidylserine syntase (n-C16:1) (EC 2.7.8.8), encoded by peg.510.
- ATP + 1,2-Diacyl-sn-glycerol dihexadec-9-enoyl <=> ADP + 1,2-dihexadec-9-enoyl-sn-glycerol 3-phosphate in the cytosol. diacylglycerol kinase (n-C16:1) (EC 2.7.1.107), encoded by peg.791.
- Glycerol-3-phosphate + CDP-1,2-dioctadecanoylglycerol <=> CMP + Phosphatidylglycerophosphate dioctadecanoyl in the cytosol. Phosphatidylglycerol synthase (n-C18:0) (EC 2.7.8.5), encoded by peg.1829.
- H2O + Phosphatidylglycerophosphate dioctadecanoyl => Phosphate + H+ + Phosphatidylglycerol dioctadecanoyl in the cytosol. phosphatidylglycerol phosphate phosphatase (n-C18:0) (EC 3.1.3.27), encoded by peg.568.
- Glycerol-3-phosphate + Octadecanoyl-ACP => ACP + 1-octadecanoyl-sn-glycerol 3-phosphate in the cytosol. glycerol-3-phosphate acyltransferase (C18:0) (EC 2.3.1.15), encoded by peg.1530 and peg.2351.
- Octadecanoyl-ACP + 1-octadecanoyl-sn-glycerol 3-phosphate => ACP + 1,2-dioctadecanoyl-sn-glycerol 3-phosphate in the cytosol. 1-octadecanoyl-sn-glycerol 3-phosphate O-acyltransferase (n-C18:0) (EC 2.3.1.51), encoded by peg.644.
- CTP + 1,2-dioctadecanoyl-sn-glycerol 3-phosphate <=> PPi + CDP-1,2-dioctadecanoylglycerol in the cytosol. CDP-diacylglycerol synthetase (n-C18:0) (EC 2.7.7.41), encoded by peg.1547.
- L-Serine + CDP-1,2-dioctadecanoylglycerol => CMP + H+ + phosphatidylserine dioctadecanoyl in the cytosol. Phosphatidylserine syntase (n-C18:0) (EC 2.7.8.8), encoded by peg.510.
- ATP + 1,2-Diacyl-sn-glycerol dioctadecanoyl <=> ADP + 1,2-dioctadecanoyl-sn-glycerol 3-phosphate in the cytosol. diacylglycerol kinase (n-C18:0) (EC 2.7.1.107), encoded by peg.791.
- Glycerol-3-phosphate + Myristoyl-ACP => ACP + 1-tetradecanoyl-sn-glycerol 3-phosphate in the cytosol. glycerol-3-phosphate acyltransferase (C14:0) (EC 2.3.1.15), encoded by peg.1530 and peg.2351.
- H2O + 1,2-ditetradecanoyl-sn-glycerol 3-phosphate <=> H+ + Myristic acid + 1-tetradecanoyl-sn-glycerol 3-phosphate in the cytosol. Phospholipase A2 (phosphatidate, n-C14:0) (periplasm) (EC 3.1.1.4), encoded by peg.1427.
- H2O + phosphatidylethanolamine ditetradecanoyl <=> H+ + Myristic acid + 1-Acyl-sn-glycero-3-phosphoethanolamine tetradecanoyl in the cytosol. Phospholipase A2 (phosphatidylethanolamine, n-C14:0) (periplasm) (EC 3.1.1.4), encoded by peg.1427.
- H2O + 1,2-ditetradecanoyl-sn-glycerol 3-phosphate <=> H+ + Myristic acid + 2-tetradecanoyl-sn-glycerol 3-phosphate in the cytosol. Phospholipase A1 (phosphatidate, n-C14:0) (periplasm) (EC 3.1.1.32), encoded by peg.1427.
- H2O + Phosphatidylglycerol ditetradecanoyl <=> H+ + Myristic acid + 1-Acyl-sn-glycero-3-phosphoglycerol tetradecanoyl in the cytosol. Phospholipase A2 (phosphatidylglycerol, n-C14:0) (periplasm) (EC 3.1.1.4), encoded by peg.1427.
- H2O + phosphatidylethanolamine ditetradecanoyl <=> H+ + Myristic acid + 2-Acyl-sn-glycero-3-phosphoethanolamine tetradecanoyl in the cytosol. Phospholipase A1 (phosphatidylethanolamine, n-C14:0) (periplasm) (EC 3.1.1.32), encoded by peg.1427.